Path2Models BMID000000140756: Riboflavin metabolism
Organism: Bacteriovorax marinus (strain ATCC BAA-682 / DSM 15412 / SJ)
10 reactions and 11 genes.
The model assigns no subsystems; reactions are grouped by the KEGG pathway of their KEGG reaction, so a group may be only a fragment of its pathway. Arrows are two-way because the pipeline did not curate directions.

- H(+) + ATP + flavin mononucleotide <=> diphosphate(3-) + FAD in the intracellular. ATP:FMN adenylyltransferase (EC 2.7.7.2), encoded by BMS_0117 or MetaCyc_GJBX_117_MONOMER.
- 3 H2O + GTP <=> 2 H(+) + diphosphate(3-) + formate + 2,5-diamino-4-hydroxy-6-(5-phosphonatoribosylamino)pyrimidine(3-) in the intracellular. GTP 7,8-8,9-dihydrolase (diphosphate-forming) (EC 3.5.4.25), encoded by BMS_0015 or MetaCyc_GJBX_15_MONOMER or MetaCyc_GJBX_576_MONOMER.
- H(+) + H2O + 2,5-diamino-4-hydroxy-6-(5-phosphonatoribosylamino)pyrimidine(3-) <=> NH4(+) + 5-amino-6-(5-phospho-D-ribosylamino)uracil in the intracellular. 2,5-Diamino-6-hydroxy-4-(5-phosphoribosylamino)-pyrimidine 2-aminohydrolase (EC 3.5.4.26), encoded by BMS_0013 or MetaCyc_GJBX_13_MONOMER.
- H(+) + 5-amino-6-(5-phospho-D-ribosylamino)uracil + NADPH <=> 5-amino-6-(5-phospho-D-ribitylamino)uracil + NADP(+) in the intracellular. 5-amino-6-(5-phosphoribitylamino)uracil:NADP+ 1'-oxidoreductase (EC 1.1.1.193), encoded by BMS_0013 or MetaCyc_GJBX_13_MONOMER.
- 5-amino-6-(D-ribitylamino)uracil + phosphate <=> 5-amino-6-(5-phospho-D-ribitylamino)uracil + H2O in the intracellular. R07280 (EC 3.1.3.-), no gene assigned.
- H(+) + 1-deoxy-L-glycero-tetrulose 4-phosphate + formate <=> D-ribulose 5-phosphate(2-) in the intracellular. D-ribulose 5-phosphate formate-lyase (L-3,4-dihydroxybutan-2-one 4-phosphate-forming) (EC 4.1.99.12), encoded by BMS_0015 or MetaCyc_GJBX_15_MONOMER.
- H(+) + flavin mononucleotide + ADP <=> riboflavin + ATP in the intracellular. ATP:riboflavin 5'-phosphotransferase (EC 2.7.1.26), encoded by BMS_0117 or MetaCyc_GJBX_117_MONOMER.
- H(+) + riboflavin + 5-amino-6-(D-ribitylamino)uracil <=> H(+) + 2 6,7-dimethyl-8-(1-D-ribityl)lumazine in the intracellular. 6,7-Dimethyl-8-(1-D-ribityl)lumazine:6,7-dimethyl-8-(1-D-ribityl)lumazine 2,3-butanediyltransferase (EC 2.5.1.9), encoded by BMS_0014 or MetaCyc_GJBX_14_MONOMER.
- H(+) + 6,7-dimethyl-8-(1-D-ribityl)lumazine + 2 H2O + phosphate <=> H(+) + 1-deoxy-L-glycero-tetrulose 4-phosphate + 5-amino-6-(D-ribitylamino)uracil in the intracellular. 5-amino-6-(D-ribitylamino)uracil butanedionetransferase (EC 2.5.1.78, 2.5.1.9), encoded by BMS_0016 or MetaCyc_GJBX_16_MONOMER.
- H(+) + CDP + flavin mononucleotide <=> riboflavin + CTP(3-) in the intracellular. CTP:riboflavin 5'-phosphotransferase (EC 2.7.1.161), encoded by BMS_0117.

Genes: BMS_0015, MetaCyc_GJBX_15_MONOMER, BMS_0117, MetaCyc_GJBX_117_MONOMER, MetaCyc_GJBX_576_MONOMER, BMS_0013, MetaCyc_GJBX_13_MONOMER, BMS_0016, MetaCyc_GJBX_16_MONOMER, BMS_0014, MetaCyc_GJBX_14_MONOMER